# Peptidoglycan biosynthesis - Bacillus anthracis A16
KEGG pathway bant00550
Organism: Bacillus anthracis A16 (Prokaryotes > Bacteria > Bacilli > Bacillus)
Projected from a reference pathway through KEGG orthologs, so not all of it need apply to this organism.
Only part of this genome's gene assignments is listed here.
Class: Metabolism > Glycan biosynthesis and metabolism

Peptidoglycan is a macromolecule made of long aminosugar strands cross-linked by short peptides. It forms the cell wall in bacteria surrounding the cytoplasmic membrane. The glycan strands are typically comprised of repeating N-acetylglucosamine (GlcNAc) and N-acetylmuramic acid (MurNAc) disaccharides. Each MurNAc is linked to a peptide of three to five amino acid residues. Disaccharide subunits are first assembled on the cytoplasmic side of the bacterial membrane on a polyisoprenoid anchor (lipid I and II). Polymerization of disaccharide subunits by transglycosylases and cross-linking of glycan strands by transpeptidases occur on the other side of the membrane. Bacterial cell wall biosynthesis inhibitors form a major class of antibiotics.

Reactions
* UDP-N-acetyl-alpha-D-glucosamine => UDP-N-acetyl-3-(1-carboxyvinyl)-D-glucosamine. Phosphoenolpyruvate + UDP-N-acetyl-alpha-D-glucosamine <=> UDP-N-acetyl-3-(1-carboxyvinyl)-D-glucosamine + Orthophosphate (R00660, EC 2.5.1.7). Catalysed by UDP-N-acetylglucosamine 1-carboxyvinyltransferase: A16_55880.
* UDP-N-acetylmuramate => UDP-N-acetylmuramoyl-L-alanine. ATP + UDP-N-acetylmuramate + L-Alanine <=> ADP + Orthophosphate + UDP-N-acetylmuramoyl-L-alanine (R03193, EC 6.3.2.8). Catalysed by UDP-N-acetylmuramate--alanine ligase: A16_49300.
* UDP-N-acetylmuramoyl-L-alanine => UDP-N-acetylmuramoyl-L-alanyl-D-glutamate. ATP + UDP-N-acetylmuramoyl-L-alanine + D-Glutamate <=> ADP + Orthophosphate + UDP-N-acetylmuramoyl-L-alanyl-D-glutamate (R02783, EC 6.3.2.9). Catalysed by UDP-N-acetylmuramoylalanine--D-glutamate ligase: murD (A16_40570).
* UDP-N-acetylmuramoyl-L-alanyl-gamma-D-glutamyl-L-lysine + D-Alanyl-D-alanine => UDPMurNAc(oyl-L-Ala-D-gamma-Glu-L-Lys-D-Ala-D-Ala). ATP + UDP-N-acetylmuramoyl-L-alanyl-gamma-D-glutamyl-L-lysine + D-Alanyl-D-alanine <=> ADP + Orthophosphate + UDPMurNAc(oyl-L-Ala-D-gamma-Glu-L-Lys-D-Ala-D-Ala) (R04573, EC 6.3.2.10). Catalysed by UDP-N-acetylmuramoyl-tripeptide--D-alanyl-D-alanine ligase: A16_02630, A16_22170.
* UDPMurNAc(oyl-L-Ala-D-gamma-Glu-L-Lys-D-Ala-D-Ala) + di-trans,poly-cis-Undecaprenyl phosphate => MurAc(oyl-L-Ala-D-gamma-Glu-L-Lys-D-Ala-D-Ala)-diphospho-undecaprenol. UDPMurNAc(oyl-L-Ala-D-gamma-Glu-L-Lys-D-Ala-D-Ala) + di-trans,poly-cis-Undecaprenyl phosphate <=> UMP + MurAc(oyl-L-Ala-D-gamma-Glu-L-Lys-D-Ala-D-Ala)-diphospho-undecaprenol (R05629, EC 2.7.8.13). Catalysed by phospho-N-acetylmuramoyl-pentapeptide-transferase: A16_40580.
* UDP-N-acetylmuramoyl-L-alanyl-D-glutamate => UDP-N-acetylmuramoyl-L-alanyl-gamma-D-glutamyl-meso-2,6-diaminopimelate. ATP + UDP-N-acetylmuramoyl-L-alanyl-D-glutamate + meso-2,6-Diaminoheptanedioate <=> ADP + Orthophosphate + UDP-N-acetylmuramoyl-L-alanyl-gamma-D-glutamyl-meso-2,6-diaminopimelate (R02788, EC 6.3.2.13). Catalysed by UDP-N-acetylmuramoyl-L-alanyl-D-glutamate--2,6-diaminopimelate ligase: A16_26250, A16_40590.
* UDP-N-acetylmuramoyl-L-alanyl-gamma-D-glutamyl-meso-2,6-diaminopimelate + D-Alanyl-D-alanine => UDP-N-acetylmuramoyl-L-alanyl-D-glutamyl-6-carboxy-L-lysyl-D-alanyl-D-alanine. ATP + UDP-N-acetylmuramoyl-L-alanyl-gamma-D-glutamyl-meso-2,6-diaminopimelate + D-Alanyl-D-alanine <=> ADP + Orthophosphate + UDP-N-acetylmuramoyl-L-alanyl-D-glutamyl-6-carboxy-L-lysyl-D-alanyl-D-alanine (R04617, EC 6.3.2.10). Catalysed by UDP-N-acetylmuramoyl-tripeptide--D-alanyl-D-alanine ligase: A16_02630, A16_22170.
* UDP-N-acetylmuramoyl-L-alanyl-D-glutamyl-6-carboxy-L-lysyl-D-alanyl-D-alanine + di-trans,poly-cis-Undecaprenyl phosphate => Undecaprenyl-diphospho-N-acetylmuramoyl-L-alanyl-D-glutamyl-meso-2,6-diaminopimeloyl-D-alanyl-D-alanine. UDP-N-acetylmuramoyl-L-alanyl-D-glutamyl-6-carboxy-L-lysyl-D-alanyl-D-alanine + di-trans,poly-cis-Undecaprenyl phosphate <=> UMP + Undecaprenyl-diphospho-N-acetylmuramoyl-L-alanyl-D-glutamyl-meso-2,6-diaminopimeloyl-D-alanyl-D-alanine (R05630, EC 2.7.8.13). Catalysed by phospho-N-acetylmuramoyl-pentapeptide-transferase: A16_40580.
* D-Alanine <=> D-Alanyl-D-alanine. ATP + 2 D-Alanine <=> ADP + Orthophosphate + D-Alanyl-D-alanine (R01150, EC 6.3.2.4). Catalysed by D-alanine-D-alanine ligase: A16_02610.
* di-trans,poly-cis-Undecaprenol => di-trans,poly-cis-Undecaprenyl phosphate. ATP + di-trans,poly-cis-Undecaprenol <=> ADP + di-trans,poly-cis-Undecaprenyl phosphate (R05626, EC 2.7.1.66). Catalysed by undecaprenol kinase: A16_45220.
* trans,trans-Farnesyl diphosphate => di-trans,poly-cis-Undecaprenyl diphosphate. trans,trans-Farnesyl diphosphate + 8 Isopentenyl diphosphate <=> di-trans,poly-cis-Undecaprenyl diphosphate + 8 Diphosphate (R06447, EC 2.5.1.31). Catalysed by undecaprenyl diphosphate synthase: A16_39670.
* di-trans,poly-cis-Undecaprenyl diphosphate => di-trans,poly-cis-Undecaprenyl phosphate. di-trans,poly-cis-Undecaprenyl diphosphate + H2O <=> di-trans,poly-cis-Undecaprenyl phosphate + Orthophosphate (R05627, EC 3.6.1.27). Catalysed by undecaprenyl-diphosphatase: A16_03180, A16_07460; undecaprenyl-diphosphatase: A16_25360, A16_50090.

Other genes on the map
* A16_40560: stage V sporulation protein E [K03588; EC 2.4.99.28]
* A16_41620: cell division protein FtsW [K03588; EC 2.4.99.28]
* A16_23780: penicillin-binding protein [K05366; EC 2.4.99.28, 3.4.16.4]
* A16_42970: D-alanyl-D-alanine carboxypeptidase [K07258; EC 3.4.16.4]
* A16_25580: D-alanyl-D-alanine carboxypeptidase [K07260; EC 3.4.17.14]
* A16_59520: D-Ala-D-Ala carboxypeptidase VanY [K07260; EC 3.4.17.14]
* A16_40600: stage V sporulation protein D (sporulation-specific penicillin-binding protein) [K08384]
* A16_40610: penicillin-binding protein 2B [K08724]
* A16_56340: penicillin-binding protein 2D [K21464; EC 2.4.99.28, 3.4.16.4]
* A16_44920: penicillin-binding protein [K21465]
